AGORA 1.03 Bacillus mycoides DSM 2048: Glycerophospholipid metabolism (part 2 of 2)
Organism: Bacillus mycoides DSM 2048
178 reactions and 39 genes.

91. anteisoheptadecanoyl-Phosphatidylglycerophosphate phosphohydrolase (PGPPAI17)
   Water + Phosphatidylglycerophosphate (14-methyl-hexadecanoyl, anteiso-C17) => Phosphatidylglycerol (14-methyl-hexadecanoyl, anteiso-C17) + hydrogenphosphate  (cytosol)
   Genes: g.2087.peg.762 or g.2087.peg.1163 or g.2087.peg.4765

92. anteisoheptadecanoyl-CDPdiacylglycerol-serine O-phosphatidyltransferase (PSSAAI17)
   CDP-1,2-dianteisoheptadecanoylglycerol (14-methyl-hexadecanoyl, anteiso-C17) + L-serine => CMP + proton + Phosphatidylserine (14-methyl-hexadecanoyl, anteiso-C17)  (cytosol)
   Genes: g.2087.peg.257 or g.2087.peg.2496

93. anteisoheptadecanoyl-phosphatidylserine decarboxylase (PSDAI17)
   proton + Phosphatidylserine (14-methyl-hexadecanoyl, anteiso-C17) => carbon dioxide + Phosphatidylethanolamine (14-methyl-hexadecanoyl, anteiso-C17)  (cytosol)
   Genes: g.2087.peg.4860

94. anteisoheptadecanoyl-phosphatidic acid phosphatase (PAAI17P)
   Water + 1,2-dianteisoheptadecanoyl-sn-glycerol 3-phosphate (14-methyl-hexadecanoyl, anteiso-C17) => 1,2-Dianteisoheptadecanoyl-sn-glycerol + hydrogenphosphate  (cytosol)

95. anteisoheptadecanoyl-UDP-glucosyltransferase (monoglucosyl) (AIHDUDPMG)
   1,2-Dianteisoheptadecanoyl-sn-glycerol + UDPglucose <=> proton + Monoglucosyl-1,2 dianteisoheptadecanoylglycerol + UDP  (cytosol)
   Genes: g.2087.peg.2324

96. anteisoheptadecanoyl-UDP-glucosyltransferase (diglucosyl) (AIHDUPDG)
   Monoglucosyl-1,2 dianteisoheptadecanoylglycerol + UDPglucose <=> Diglucosyl-1,2 dianteisoheptadecanoylglycerol + proton + UDP  (cytosol)
   Genes: g.2087.peg.2324

97. isotetradecanoyl-glycerol-3-phosphate O-acyltransferase (G3PATI14)
   Glycerol 3-phosphate + proton + fa1coa,Iso-C14:0 CoA Isotetradecanoyl-CoA => 1-isotetradecanoyl-sn-glycerol 3-phosphate (12-methyl-tridecanoyl, iso-C14) + Coenzyme A  (cytosol)
   Genes: g.2087.peg.3196 and g.2087.peg.3266

98. isotetradecanoyl-1-acylglycerol-3-phosphate O-acyltransferase (ACOAAGPATI14)
   1-isotetradecanoyl-sn-glycerol 3-phosphate (12-methyl-tridecanoyl, iso-C14) + fa1coa,Iso-C14:0 CoA Isotetradecanoyl-CoA => Coenzyme A + proton + 1,2-diisotetradecanoyl-sn-glycerol 3-phosphate (12-methyl-tridecanoyl, iso-C14)  (cytosol)
   Genes: g.2087.peg.3071 or g.2087.peg.1679

99. isotetradecanoyl-phosphatidate cytidylyltransferase (DASYNI14)
   CTP + proton + 1,2-diisotetradecanoyl-sn-glycerol 3-phosphate (12-methyl-tridecanoyl, iso-C14) => CDP-1,2-diisotetradecanoylglycerol (12-methyl-tridecanoyl, iso-C14) + Diphosphate  (cytosol)
   Genes: g.2087.peg.3561

100. isotetradecanoyl-CDPdiacylglycerolsn-glycerol-3-phosphate 3-phosphatidyltransferase (PGSAI14)
   CDP-1,2-diisotetradecanoylglycerol (12-methyl-tridecanoyl, iso-C14) + Glycerol 3-phosphate => CMP + proton + Phosphatidylglycerophosphate (12-methyltridecanoyl, iso-C14)  (cytosol)
   Genes: g.2087.peg.3720

101. isotetradecanoyl-Phosphatidylglycerophosphate phosphohydrolase (PGPPI14)
   Water + Phosphatidylglycerophosphate (12-methyltridecanoyl, iso-C14) => Phosphatidylglycerol (12-methyltridecanoyl, iso-C14) + hydrogenphosphate  (cytosol)
   Genes: g.2087.peg.762 or g.2087.peg.1163 or g.2087.peg.4765

102. isotetradecanoyl-CDPdiacylglycerol-serine O-phosphatidyltransferase (PSSAI14)
   CDP-1,2-diisotetradecanoylglycerol (12-methyl-tridecanoyl, iso-C14) + L-serine => CMP + proton + Phosphatidylserine (12-methyl-tridecanoyl, iso-C14)  (cytosol)
   Genes: g.2087.peg.257 or g.2087.peg.2496

103. isotetradecanoyl-phosphatidylserine decarboxylase (PSDI14)
   proton + Phosphatidylserine (12-methyl-tridecanoyl, iso-C14) => carbon dioxide + Phosphatidylethanolamine (12-methyl-tridecanoyl, iso-C14)  (cytosol)
   Genes: g.2087.peg.4860

104. isopentadecanoyl-glycerol-3-phosphate O-acyltransferase (G3PATI15)
   Glycerol 3-phosphate + proton + fa3coa,Iso-C15:0 CoA Isopentadecanoyl-CoA => 1-isopentadecanoyl-sn-glycerol 3-phosphate (13-methyl-tetradecanoyl, iso-C15) + Coenzyme A  (cytosol)
   Genes: g.2087.peg.3266 and g.2087.peg.3196

105. isopentadecanoyl-1-acylglycerol-3-phosphate O-acyltransferase (ACOAAGPATI15)
   1-isopentadecanoyl-sn-glycerol 3-phosphate (13-methyl-tetradecanoyl, iso-C15) + fa3coa,Iso-C15:0 CoA Isopentadecanoyl-CoA => Coenzyme A + proton + 1,2-diisopentadecanoyl-sn-glycerol 3-phosphate (13-methyl-tetradecanoyl, iso-C15)  (cytosol)
   Genes: g.2087.peg.3071 or g.2087.peg.1679

106. isopentadecanoyl-phosphatidate cytidylyltransferase (DASYNI15)
   CTP + proton + 1,2-diisopentadecanoyl-sn-glycerol 3-phosphate (13-methyl-tetradecanoyl, iso-C15) => CDP-1,2-diisopentadecanoylglycerol (13-methyl-tetradecanoyl, iso-C15) + Diphosphate  (cytosol)
   Genes: g.2087.peg.3561

107. isopentadecanoyl-CDPdiacylglycerolsn-glycerol-3-phosphate 3-phosphatidyltransferase (PGSAI15)
   CDP-1,2-diisopentadecanoylglycerol (13-methyl-tetradecanoyl, iso-C15) + Glycerol 3-phosphate => CMP + proton + Phosphatidylglycerophosphate (13-methyltetradecanoyl, iso-C15)  (cytosol)
   Genes: g.2087.peg.3720

108. isopentadecanoyl-Phosphatidylglycerophosphate phosphohydrolase (PGPPI15)
   Water + Phosphatidylglycerophosphate (13-methyltetradecanoyl, iso-C15) => Phosphatidylglycerol (13-methyltetradecanoyl, iso-C15) + hydrogenphosphate  (cytosol)
   Genes: g.2087.peg.4765 or g.2087.peg.1163 or g.2087.peg.762

109. isopentadecanoyl-CDPdiacylglycerol-serine O-phosphatidyltransferase (PSSAI15)
   CDP-1,2-diisopentadecanoylglycerol (13-methyl-tetradecanoyl, iso-C15) + L-serine => CMP + proton + Phosphatidylserine (13-methyl-tetradecanoyl, iso-C15)  (cytosol)
   Genes: g.2087.peg.257 or g.2087.peg.2496

110. isopentadecanoyl-phosphatidylserine decarboxylase (PSDI15)
   proton + Phosphatidylserine (13-methyl-tetradecanoyl, iso-C15) => carbon dioxide + Phosphatidylethanolamine (13-methyl-tetradecanoyl, iso-C15)  (cytosol)
   Genes: g.2087.peg.4860

111. isohexadecanoyl-glycerol-3-phosphate O-acyltransferase (G3PATI16)
   Glycerol 3-phosphate + proton + fa6coa,Iso-C16:0 CoA Isohexadecanoyl-CoA => 1-isohexadecanoyl-sn-glycerol 3-phosphate (14-methyl-pentadecanoyl, iso-C16) + Coenzyme A  (cytosol)
   Genes: g.2087.peg.3266 and g.2087.peg.3196

112. isohexadecanoyl-1-acylglycerol-3-phosphate O-acyltransferase (ACOAAGPATI16)
   1-isohexadecanoyl-sn-glycerol 3-phosphate (14-methyl-pentadecanoyl, iso-C16) + fa6coa,Iso-C16:0 CoA Isohexadecanoyl-CoA => Coenzyme A + proton + 1,2-diisohexadecanoyl-sn-glycerol 3-phosphate (14-methyl-pentadecanoyl, iso-C16)  (cytosol)
   Genes: g.2087.peg.3071 or g.2087.peg.1679

113. isohexadecanoyl-phosphatidate cytidylyltransferase (DASYNI16)
   CTP + proton + 1,2-diisohexadecanoyl-sn-glycerol 3-phosphate (14-methyl-pentadecanoyl, iso-C16) => CDP-1,2-diisohexadecanoylglycerol (14-methyl-pentadecanoyl, iso-C16) + Diphosphate  (cytosol)
   Genes: g.2087.peg.3561

114. isohexadecanoyl-CDPdiacylglycerolsn-glycerol-3-phosphate 3-phosphatidyltransferase (PGSAI16)
   CDP-1,2-diisohexadecanoylglycerol (14-methyl-pentadecanoyl, iso-C16) + Glycerol 3-phosphate => CMP + proton + Phosphatidylglycerophosphate (14-methylpentadecanoyl, iso-C16)  (cytosol)
   Genes: g.2087.peg.3720

115. isohexadecanoyl-Phosphatidylglycerophosphate phosphohydrolase (PGPPI16)
   Water + Phosphatidylglycerophosphate (14-methylpentadecanoyl, iso-C16) => Phosphatidylglycerol (14-methylpentadecanoyl, iso-C16) + hydrogenphosphate  (cytosol)
   Genes: g.2087.peg.762 or g.2087.peg.4765 or g.2087.peg.1163

116. isohexadecanoyl-CDPdiacylglycerol-serine O-phosphatidyltransferase (PSSAI16)
   CDP-1,2-diisohexadecanoylglycerol (14-methyl-pentadecanoyl, iso-C16) + L-serine => CMP + proton + Phosphatidylserine (14-methyl-pentadecanoyl, iso-C16)  (cytosol)
   Genes: g.2087.peg.257 or g.2087.peg.2496

117. isohexadecanoyl-phosphatidylserine decarboxylase (PSDI16)
   proton + Phosphatidylserine (14-methyl-pentadecanoyl, iso-C16) => carbon dioxide + Phosphatidylethanolamine (14-methyl-pentadecanoyl, iso-C16)  (cytosol)
   Genes: g.2087.peg.4860

118. isoheptadecanoyl-glycerol-3-phosphate O-acyltransferase (G3PATI17)
   Glycerol 3-phosphate + fa11coa, Iso-C17:0 CoA Isoheptadecanoyl-CoA => 1-isoheptadecanoyl-sn-glycerol 3-phosphate (15-methyl-hexadecanoyl, iso-C17) + Coenzyme A  (cytosol)
   Genes: g.2087.peg.3266 and g.2087.peg.3196

119. isoheptadecanoyl-1-acylglycerol-3-phosphate O-acyltransferase (ACOAAGPATI17)
   1-isoheptadecanoyl-sn-glycerol 3-phosphate (15-methyl-hexadecanoyl, iso-C17) + fa11coa, Iso-C17:0 CoA Isoheptadecanoyl-CoA => Coenzyme A + 1,2-diisoheptadecanoyl-sn-glycerol 3-phosphate (15-methyl-hexadecanoyl, iso-C17)  (cytosol)
   Genes: g.2087.peg.3071 or g.2087.peg.1679

120. isoheptadecanoyl-phosphatidate cytidylyltransferase (DASYNI17)
   CTP + proton + 1,2-diisoheptadecanoyl-sn-glycerol 3-phosphate (15-methyl-hexadecanoyl, iso-C17) => CDP-1,2-diisoheptadecanoylglycerol (15-methyl-hexadecanoyl, iso-C17) + Diphosphate  (cytosol)
   Genes: g.2087.peg.3561

121. isoheptadecanoyl-CDPdiacylglycerolsn-glycerol-3-phosphate 3-phosphatidyltransferase (PGSAI17)
   CDP-1,2-diisoheptadecanoylglycerol (15-methyl-hexadecanoyl, iso-C17) + Glycerol 3-phosphate => CMP + proton + Phosphatidylglycerophosphate (15-methyl-hexadecanoyl, iso-C17)  (cytosol)
   Genes: g.2087.peg.3720

122. isoheptadecanoyl-Phosphatidylglycerophosphate phosphohydrolase (PGPPI17)
   Water + Phosphatidylglycerophosphate (15-methyl-hexadecanoyl, iso-C17) => Phosphatidylglycerol (15-methyl-hexadecanoyl, iso-C17) + hydrogenphosphate  (cytosol)
   Genes: g.2087.peg.4765 or g.2087.peg.1163 or g.2087.peg.762

123. isoheptadecanoyl-CDPdiacylglycerol-serine O-phosphatidyltransferase (PSSAI17)
   CDP-1,2-diisoheptadecanoylglycerol (15-methyl-hexadecanoyl, iso-C17) + L-serine => CMP + proton + Phosphatidylserine (15-methyl-hexadecanoyl, iso-C17)  (cytosol)
   Genes: g.2087.peg.257 or g.2087.peg.2496

124. isoheptadecanoyl-phosphatidylserine decarboxylase (PSDI17)
   proton + Phosphatidylserine (15-methyl-hexadecanoyl, iso-C17) => carbon dioxide + Phosphatidylethanolamine (15-methyl-hexadecanoyl, iso-C17)  (cytosol)
   Genes: g.2087.peg.4860

125. isoheptadecanoyl-phosphatidic acid phosphatase (PAI17P)
   Water + 1,2-diisoheptadecanoyl-sn-glycerol 3-phosphate (15-methyl-hexadecanoyl, iso-C17) => 1,2-Diisoheptadecanoyl-sn-glycerol + hydrogenphosphate  (cytosol)

126. glycerol-3-phosphate cytidylyltransferase (G3PCT), EC 2.7.7.39
   CTP + Glycerol 3-phosphate + proton => CDPglycerol + Diphosphate  (cytosol)
   Genes: g.2087.peg.5333

127. Glycerol-3-Phosphate Dehydrogenase (NAD) (G3PD1), EC 1.1.1.8, 1.1.1.94
   Glycerol 3-phosphate + Nicotinamide adenine dinucleotide <=> Dihydroxyacetone phosphate + proton + Nicotinamide adenine dinucleotide - reduced  (cytosol)
   Genes: (g.2087.peg.5346 or g.2087.peg.61) or (g.2087.peg.5346 or g.2087.peg.61)

128. Alkaline Phosphatase (ALKP), EC 3.1.3, 3.1.3.1, 3.1.3.2
   Dihydroxyacetone phosphate + Water => glycerone + hydrogenphosphate  (cytosol)
   Genes: g.2087.peg.4992 or g.2087.peg.2359

129. dihydroxyacetone kinase (DHAK), EC 2.7.1.29
   ATP + glycerone => ADP + Dihydroxyacetone phosphate + proton  (cytosol)
   Genes: g.2087.peg.706

130. glycerol-3-phosphate dehydrogenase (NADP) (G3PD2), EC 1.1.1.94
   Glycerol 3-phosphate + Nicotinamide adenine dinucleotide phosphate <=> Dihydroxyacetone phosphate + proton + Nicotinamide adenine dinucleotide phosphate - reduced  (cytosol)
   Genes: (g.2087.peg.5346 or g.2087.peg.61) or (g.2087.peg.61 or g.2087.peg.5346)

131. glycerol-3-phosphate dehydrogenase (ubiquinone-8) (G3PD5)
   Glycerol 3-phosphate + Ubiquinone-8 => Dihydroxyacetone phosphate + Ubiquinol-8  (cytosol)
   Genes: g.2087.peg.266

132. glycerol-3-phosphate dehydrogenase (menaquinone-8) (G3PD6)
   Glycerol 3-phosphate + Menaquinone 8 => Dihydroxyacetone phosphate + Menaquinol 8  (cytosol)
   Genes: g.2087.peg.266

133. glycerol-3-phosphate dehydrogenase (demethylmenaquinone-8) (G3PD7), EC 1.1.99.5
   2-Demethylmenaquinone 8 + Glycerol 3-phosphate => 2-Demethylmenaquinol 8 + Dihydroxyacetone phosphate  (cytosol)
   Genes: g.2087.peg.266

134. glycerol 3 phosphate dehydrogenase FAD irreversible (G3PD8i)
   Flavin adenine dinucleotide oxidized + Glycerol 3-phosphate => Dihydroxyacetone phosphate + Flavin adenine dinucleotide reduced  (cytosol)
   Genes: g.2087.peg.266

135. Phosphatidylserine syntase (n-C14:0) (PSSA140)
   CDP-1,2-ditetradecanoylglycerol + L-serine => CMP + proton + phosphatidylserine (ditetradecanoyl, n-C14:0)  (cytosol)
   Genes: g.2087.peg.2496 or g.2087.peg.257

136. Phosphatidylserine decarboxylase (n-C14:0) (PSD140)
   proton + phosphatidylserine (ditetradecanoyl, n-C14:0) => carbon dioxide + phosphatidylethanolamine (ditetradecanoyl, n-C14:0)  (cytosol)
   Genes: g.2087.peg.4860

137. anteisopentadecanoyl-UDP-glucosyltransferase (monoglucosyl) (AIPDUDPMG)
   1,2-Dianteisopentadecanoyl-sn-glycerol + UDPglucose <=> proton + Monoglucosyl-1,2 dianteisopentadecanoylglycerol + UDP  (cytosol)
   Genes: g.2087.peg.2324

138. anteisopentadecanoyl-UDP-glucosyltransferase (diglucosyl) (AIPDUDPG)
   Monoglucosyl-1,2 dianteisopentadecanoylglycerol + UDPglucose <=> Diglucosyl-1,2 dianteisopentadecanoylglycerol + proton + UDP  (cytosol)
   Genes: g.2087.peg.2324

139. apolipoprotein N acyl transferase (APAT)
   Acetyl-CoA + Water + 2,3,4,5-Tetrahydrodipicolinate <=> N Acetyl L 2 amino 6 oxopimelate + Coenzyme A  (cytosol)
   Genes: g.2087.peg.3060

140. Glycerophosphodiester Phosphodiesterase (Glycerophosphocholine) (GPDDA1), EC 3.1.4.2, 3.1.4.46
   sn-Glycero-3-phosphocholine + Water => Choline + Glycerol 3-phosphate + proton  (cytosol)
   Genes: (g.2087.peg.3154 or g.2087.peg.5684 or g.2087.peg.5756) or g.2087.peg.2622

141. Lysophospholipase L1 (2-acylglycerophosphoethanolamine, n-C12:0) (LPLIPAL1E120)
   1-Acyl-sn-glycero-3-phosphoethanolamine (n-C12:0) + Water => laurate + sn-Glycero-3-phosphoethanolamine + proton  (cytosol)
   Genes: g.2087.peg.1076 or g.2087.peg.4514

142. Glycerophosphodiester phosphodiesterase (Glycerophosphoethanolamine) (GPDDA2), EC 3.1.4.2, 3.1.4.46
   sn-Glycero-3-phosphoethanolamine + Water => Ethanolamine + Glycerol 3-phosphate + proton  (cytosol)
   Genes: (g.2087.peg.5684 or g.2087.peg.3154 or g.2087.peg.5756) or g.2087.peg.2622

143. Lysophospholipase L1 (2-acylglycerophosphoethanolamine, n-C14:0) (LPLIPAL1E140)
   1-Acyl-sn-glycero-3-phosphoethanolamine (n-C14:0) + Water => sn-Glycero-3-phosphoethanolamine + proton + tetradecanoate (n-C14:0)  (cytosol)
   Genes: g.2087.peg.1076 or g.2087.peg.4514

144. Lysophospholipase L1 (2-acylglycerophosphoethanolamine, n-C14:1) (LPLIPAL1E141)
   1-Acyl-sn-glycero-3-phosphoethanolamine (n-C14:1) + Water => sn-Glycero-3-phosphoethanolamine + proton + tetradecenoate (n-C14:1)  (cytosol)
   Genes: g.2087.peg.1076 or g.2087.peg.4514

145. Lysophospholipase L1 (2-acylglycerophosphoethanolamine, n-C16:0) (LPLIPAL1E160)
   1-Acyl-sn-glycero-3-phosphoethanolamine (n-C16:0) + Water => sn-Glycero-3-phosphoethanolamine + proton + Hexadecanoate (n-C16:0)  (cytosol)
   Genes: g.2087.peg.4514 or g.2087.peg.1076

146. Lysophospholipase L1 (2-acylglycerophosphoethanolamine, n-C16:1) (LPLIPAL1E161)
   1-Acyl-sn-glycero-3-phosphoethanolamine (n-C16:1) + Water => sn-Glycero-3-phosphoethanolamine + proton + Hexadecenoate (n-C16:1)  (cytosol)
   Genes: g.2087.peg.1076 or g.2087.peg.4514

147. Lysophospholipase L1 (2-acylglycerophosphoethanolamine, n-C18:0) (LPLIPAL1E180)
   1-Acyl-sn-glycero-3-phosphoethanolamine (n-C18:0) + Water => sn-Glycero-3-phosphoethanolamine + proton + octadecanoate (n-C18:0)  (cytosol)
   Genes: g.2087.peg.1076 or g.2087.peg.4514

148. Lysophospholipase L1 (2-acylglycerophosphoethanolamine, n-C18:1) (LPLIPAL1E181)
   1-Acyl-sn-glycero-3-phosphoethanolamine (n-C18:1) + Water => sn-Glycero-3-phosphoethanolamine + proton + octadecenoate (n-C18:1)  (cytosol)
   Genes: g.2087.peg.1076 or g.2087.peg.4514

149. Lysophospholipase L1 (2-acylglycerophosphoglycerol, n-C12:0) (LPLIPAL1G120)
   1-Acyl-sn-glycero-3-phosphoglycerol (n-C12:0) + Water => laurate + Glycerophosphoglycerol + proton  (cytosol)
   Genes: g.2087.peg.4514 or g.2087.peg.1076

150. Glycerophosphodiester phosphodiesterase (Glycerophosphoglycerol) (GPDDA4), EC 3.1.4.46
   Glycerophosphoglycerol + Water => Glycerol 3-phosphate + Glycerol + proton  (cytosol)
   Genes: (g.2087.peg.5756 or g.2087.peg.5684 or g.2087.peg.3154) or g.2087.peg.2622

151. Lysophospholipase L1 (2-acylglycerophosphoglycerol, n-C14:0) (LPLIPAL1G140)
   1-Acyl-sn-glycero-3-phosphoglycerol (n-C14:0) + Water => Glycerophosphoglycerol + proton + tetradecanoate (n-C14:0)  (cytosol)
   Genes: g.2087.peg.4514 or g.2087.peg.1076

152. Lysophospholipase L1 (2-acylglycerophosphoglycerol, n-C14:1) (LPLIPAL1G141)
   1-Acyl-sn-glycero-3-phosphoglycerol (n-C14:1) + Water => Glycerophosphoglycerol + proton + tetradecenoate (n-C14:1)  (cytosol)
   Genes: g.2087.peg.1076 or g.2087.peg.4514

153. Lysophospholipase L1 (2-acylglycerophosphoglycerol, n-C16:0) (LPLIPAL1G160)
   1-Acyl-sn-glycero-3-phosphoglycerol (n-C16:0) + Water => Glycerophosphoglycerol + proton + Hexadecanoate (n-C16:0)  (cytosol)
   Genes: g.2087.peg.4514 or g.2087.peg.1076

154. Lysophospholipase L1 (2-acylglycerophosphoglycerol, n-C16:1) (LPLIPAL1G161)
   1-Acyl-sn-glycero-3-phosphoglycerol (n-C16:1) + Water => Glycerophosphoglycerol + proton + Hexadecenoate (n-C16:1)  (cytosol)
   Genes: g.2087.peg.4514 or g.2087.peg.1076

155. Lysophospholipase L1 (2-acylglycerophosphoglycerol, n-C18:0) (LPLIPAL1G180)
   1-Acyl-sn-glycero-3-phosphoglycerol (n-C18:0) + Water => Glycerophosphoglycerol + proton + octadecanoate (n-C18:0)  (cytosol)
   Genes: g.2087.peg.1076 or g.2087.peg.4514

156. Lysophospholipase L1 (2-acylglycerophosphoglycerol, n-C18:1) (LPLIPAL1G181)
   1-Acyl-sn-glycero-3-phosphoglycerol (n-C18:1) + Water => Glycerophosphoglycerol + proton + octadecenoate (n-C18:1)  (cytosol)
   Genes: g.2087.peg.1076 or g.2087.peg.4514

157. Lysophospholipase L2 (2-acylglycerophosphotidate, n-C12:0) (LPLIPAL2A120), EC 3.1.1.5
   2-dodecanoyl-sn-glycerol 3-phosphate + Water => laurate + Glycerol 3-phosphate + 2 proton  (cytosol)
   Genes: g.2087.peg.1076 or g.2087.peg.4514

158. Lysophospholipase L2 (2-acylglycerophosphotidate, n-C14:0) (LPLIPAL2A140), EC 3.1.1.5
   2-tetradecanoyl-sn-glycerol 3-phosphate + Water => Glycerol 3-phosphate + 2 proton + tetradecanoate (n-C14:0)  (cytosol)
   Genes: g.2087.peg.1076 or g.2087.peg.4514

159. Lysophospholipase L2 (2-acylglycerophosphotidate, n-C14:1) (LPLIPAL2A141), EC 3.1.1.5
   2-tetradec-7-enoyl-sn-glycerol 3-phosphate + Water => Glycerol 3-phosphate + 2 proton + tetradecenoate (n-C14:1)  (cytosol)
   Genes: g.2087.peg.4514 or g.2087.peg.1076

160. Lysophospholipase L2 (2-acylglycerophosphotidate, n-C16:0) (LPLIPAL2A160), EC 3.1.1.5
   2-hexadecanoyl-sn-glycerol 3-phosphate + Water => Glycerol 3-phosphate + 2 proton + Hexadecanoate (n-C16:0)  (cytosol)
   Genes: g.2087.peg.4514 or g.2087.peg.1076

161. Lysophospholipase L2 (2-acylglycerophosphotidate, n-C16:1) (LPLIPAL2A161)
   2-hexadec-9-enoyl-sn-glycerol 3-phosphate + Water => Glycerol 3-phosphate + 2 proton + Hexadecenoate (n-C16:1)  (cytosol)
   Genes: g.2087.peg.1076 or g.2087.peg.4514

162. Lysophospholipase L2 (2-acylglycerophosphotidate, n-C18:0) (LPLIPAL2A180), EC 3.1.1.5
   2-octadecanoyl-sn-glycerol 3-phosphate + Water => Glycerol 3-phosphate + 2 proton + octadecanoate (n-C18:0)  (cytosol)
   Genes: g.2087.peg.4514 or g.2087.peg.1076

163. Lysophospholipase L2 (2-acylglycerophosphotidate, n-C18:1) (LPLIPAL2A181)
   2-octadec-11-enoyl-sn-glycerol 3-phosphate + Water => Glycerol 3-phosphate + 2 proton + octadecenoate (n-C18:1)  (cytosol)
   Genes: g.2087.peg.1076 or g.2087.peg.4514

164. Lysophospholipase L2 (2-acylglycerophosphoethanolamine, n-C12:0) (LPLIPAL2E120)
   2-Acyl-sn-glycero-3-phosphoethanolamine (n-C12:0) + Water => laurate + sn-Glycero-3-phosphoethanolamine + proton  (cytosol)
   Genes: g.2087.peg.1076 or g.2087.peg.4514

165. Lysophospholipase L2 (2-acylglycerophosphoethanolamine, n-C14:0) (LPLIPAL2E140)
   2-Acyl-sn-glycero-3-phosphoethanolamine (n-C14:0) + Water => sn-Glycero-3-phosphoethanolamine + proton + tetradecanoate (n-C14:0)  (cytosol)
   Genes: g.2087.peg.1076 or g.2087.peg.4514

166. Lysophospholipase L2 (2-acylglycerophosphoethanolamine, n-C14:1) (LPLIPAL2E141)
   2-Acyl-sn-glycero-3-phosphoethanolamine (n-C14:1) + Water => sn-Glycero-3-phosphoethanolamine + proton + tetradecenoate (n-C14:1)  (cytosol)
   Genes: g.2087.peg.4514 or g.2087.peg.1076

167. Lysophospholipase L2 (2-acylglycerophosphoethanolamine, n-C16:0) (LPLIPAL2E160), EC 3.1.1.5
   2-Acyl-sn-glycero-3-phosphoethanolamine (n-C16:0) + Water => sn-Glycero-3-phosphoethanolamine + proton + Hexadecanoate (n-C16:0)  (cytosol)
   Genes: g.2087.peg.1076 or g.2087.peg.4514

168. Lysophospholipase L2 (2-acylglycerophosphoethanolamine, n-C16:1) (LPLIPAL2E161)
   2-Acyl-sn-glycero-3-phosphoethanolamine (n-C16:1) + Water => sn-Glycero-3-phosphoethanolamine + proton + Hexadecenoate (n-C16:1)  (cytosol)
   Genes: g.2087.peg.1076 or g.2087.peg.4514

169. Lysophospholipase L2 (2-acylglycerophosphoethanolamine, n-C18:0) (LPLIPAL2E180), EC 3.1.1.5
   2-Acyl-sn-glycero-3-phosphoethanolamine (n-C18:0) + Water => sn-Glycero-3-phosphoethanolamine + proton + octadecanoate (n-C18:0)  (cytosol)
   Genes: g.2087.peg.4514 or g.2087.peg.1076

170. Lysophospholipase L2 (2-acylglycerophosphoethanolamine, n-C18:1) (LPLIPAL2E181)
   2-Acyl-sn-glycero-3-phosphoethanolamine (n-C18:1) + Water => sn-Glycero-3-phosphoethanolamine + proton + octadecenoate (n-C18:1)  (cytosol)
   Genes: g.2087.peg.4514 or g.2087.peg.1076

171. Lysophospholipase L2 (2-acylglycerophosphoglycerol, n-C12:0) (LPLIPAL2G120)
   2-Acyl-sn-glycero-3-phosphoglycerol (n-C12:0) + Water => laurate + Glycerophosphoglycerol + proton  (cytosol)
   Genes: g.2087.peg.1076 or g.2087.peg.4514

172. Lysophospholipase L2 (2-acylglycerophosphoglycerol, n-C14:0) (LPLIPAL2G140)
   2-Acyl-sn-glycero-3-phosphoglycerol (n-C14:0) + Water => Glycerophosphoglycerol + proton + tetradecanoate (n-C14:0)  (cytosol)
   Genes: g.2087.peg.1076 or g.2087.peg.4514

173. Lysophospholipase L2 (2-acylglycerophosphoglycerol, n-C14:1) (LPLIPAL2G141)
   2-Acyl-sn-glycero-3-phosphoglycerol (n-C14:1) + Water => Glycerophosphoglycerol + proton + tetradecenoate (n-C14:1)  (cytosol)
   Genes: g.2087.peg.1076 or g.2087.peg.4514

174. Lysophospholipase L2 (2-acylglycerophosphoglycerol, n-C16:0) (LPLIPAL2G160)
   2-Acyl-sn-glycero-3-phosphoglycerol (n-C16:0) + Water => Glycerophosphoglycerol + proton + Hexadecanoate (n-C16:0)  (cytosol)
   Genes: g.2087.peg.4514 or g.2087.peg.1076

175. Lysophospholipase L2 (2-acylglycerophosphoglycerol, n-C16:1) (LPLIPAL2G161)
   2-Acyl-sn-glycero-3-phosphoglycerol (n-C16:1) + Water => Glycerophosphoglycerol + proton + Hexadecenoate (n-C16:1)  (cytosol)
   Genes: g.2087.peg.1076 or g.2087.peg.4514

176. Lysophospholipase L2 (2-acylglycerophosphoglycerol, n-C18:0) (LPLIPAL2G180)
   2-Acyl-sn-glycero-3-phosphoglycerol (n-C18:0) + Water => Glycerophosphoglycerol + proton + octadecanoate (n-C18:0)  (cytosol)
   Genes: g.2087.peg.4514 or g.2087.peg.1076

177. Lysophospholipase L2 (2-acylglycerophosphoglycerol, n-C18:1) (LPLIPAL2G181)
   2-Acyl-sn-glycero-3-phosphoglycerol (n-C18:1) + Water => Glycerophosphoglycerol + proton + octadecenoate (n-C18:1)  (cytosol)
   Genes: g.2087.peg.1076 or g.2087.peg.4514

178. Phosphoethanolamine Cytidyltransferase (PETHCT), EC 2.7.7.14
   CTP + O-phosphonatoethanaminium(1-) + proton => CDP-ethanolamine(1-) + Diphosphate  (cytosol)
   Genes: g.2087.peg.4710